Amino Acid Metabolism in an organism or community that the file does not name
Subsystem of pseudomonas_carveme (bnsb-lab-iith/NAViFluX), a genome-scale metabolic model of an organism or community that the file does not name. It holds 24 reactions and 4 genes.
The model file names no subsystems; reactions are grouped by the subsystem or pathway that their identifiers have in BiGG, VMH, KEGG or MetaCyc, so a group may be only a fragment of its pathway.

reaction | equation | compartment | EC | gene rule | PMID
Acetolactate synthase | (S)-2-Acetolactate + Thiamine diphosphate <=> Hydroxy ethyl Thiamin diphosphate + Pyruvate | cytosol | 2.2.1.6 | NP_250725.1 | -
Aminopeptidase | Gly asn L + H2O <=> L-Asparagine + Glycine | cytosol | - | NP_253188.1 | -
Aminopeptidase | Gly asp L + H2O <=> L-Aspartate + Glycine | cytosol | - | NP_253188.1 | -
Aminopeptidase | Ala L asp L + H2O <=> L-Alanine + L-Aspartate | cytosol | - | NP_253188.1 | -
Aminopeptidase | Ala-Gln + H2O <=> L-Alanine + L-Glutamine | cytosol | - | NP_253188.1 | -
Aminopeptidase | H2O + H+ + Met L ala L C8H16N2O3S <=> L-Alanine + L-Methionine | cytosol | - | NP_253188.1 | -
Aminopeptidase | Ala-L-Thr-L + H2O <=> L-Alanine + L-Threonine | cytosol | - | NP_253188.1 | -
Aminopeptidase | L-alanylglycine + H2O <=> L-Alanine + Glycine | cytosol | - | NP_253188.1 | -
Aminopeptidase | Ala L glu L + H2O <=> L-Alanine + L-Glutamate | cytosol | - | NP_253188.1 | -
Aminopeptidase | Ala-Leu + H2O <=> L-Alanine + L-Leucine | cytosol | - | NP_253188.1 | -
Aminopeptidase | Ala-His + H2O <=> L-Alanine + L-Histidine | cytosol | - | NP_253188.1 | -
Gly-Leu aminopeptidase | Gly-Leu + H2O <=> Glycine + L-Leucine + H+ | cytosol | - | NP_253188.1 | -
Aminopeptidase | Gly-Gln + H2O <=> L-Glutamine + Glycine | cytosol | - | NP_253188.1 | -
Aminopeptidase | Gly glu L + H2O <=> L-Glutamate + Glycine | cytosol | - | NP_253188.1 | -
Aminopeptidase | Gly-Met + H2O <=> Glycine + L-Methionine | cytosol | - | NP_253188.1 | -
Gly-Cys aminopeptidase | Gly-Cys + H2O <=> L-Cysteine + Glycine + H+ | cytosol | - | NP_253188.1 | -
Gly-Phe aminopeptidase | Gly-Phe + H2O <=> Glycine + L-Phenylalanine + H+ | cytosol | - | NP_253188.1 | -
Gly-Try aminopeptidase | Gly-Tyr + H2O <=> Glycine + L-Tyrosine + H+ | cytosol | - | NP_253188.1 | -
Phospho-threonine phosphatase | H2O + L-Threonine O-3-phosphate <=> Phosphate + L-Threonine | cytosol | - | - | -
Threonine phosphotransferase | O-Phospho-L-serine + L-Threonine => L-Serine + L-Threonine O-3-phosphate | cytosol | - | NP_253864.1 | -
L-Aspartate 2-oxoglutarate aminotransferase | L-Arogenate + Oxaloacetate <=> L-Aspartate + Prephenate + H+ | cytosol | - | - | -
Homocitrate synthase | Acetyl-CoA + 2-Oxoglutarate + H2O + 2 H+ => CoA + 2 Hydroxybutane 1 2 4 tricarboxylate C7H7O7 | cytosol | - | - | -
PUTA3 | L-Glutamate 5-semialdehyde + H2O + NAD+ => L-Glutamate + 2 H+ + NADH | cytosol | 1.2.1.88, 1.5.1.12 | NP_249473.1 | -
Phosphoserine:homoserine phosphotransferase | L-Homoserine + O-Phospho-L-serine => O-Phospho-L-homoserine + L-Serine | cytosol | - | NP_253864.1 | -

Genes: NP_250725.1, NP_253188.1, NP_249473.1, NP_253864.1